One subsystem of Thioalkalivibrio_SEED_model (Leosair/MetNet), a genome-scale metabolic model of an organism or community that the file does not name: 22 reactions and 10 genes.
The model file names no subsystems; reactions are grouped by the subsystem or pathway that their identifiers have in BiGG, VMH, KEGG or MetaCyc, so a group may be only a fragment of its pathway.

1. Dodecanoyl acyl carrier protein malonyl CoA C acyltransferasedecarboxylating oxoacyl and enoyl reducing, EC 1.3.1.9, 2.3.1.86
   NADH + 2 H+ + (2E)-Dodecenoyl-[acp] → NAD + Dodecanoyl-ACP  (cytosol_0)
   Genes: fig.6666666.1085916.peg.3449

2. dodecanoyl acyl carrier protein malonyl acyl carrier protein C acyltransferase decarboxylating, EC 2.3.1.179, 2.3.1.180, 2.3.1.41
   Dodecanoyl-ACP + Malonyl-acyl-carrierprotein- → CO2 + 3-oxotetradecanoyl-acp + ACP  (cytosol_0)
   Genes: (fig.6666666.1085916.peg.3674 and fig.6666666.1085916.peg.1217) or fig.6666666.1085916.peg.2833

3. Acyl carrier protein acetyltransferase
   CoA + H+ + hexadecanoyl-acp ⇌ Palmitoyl-CoA + ACP  (cytosol_0)
   Genes: fig.6666666.1085916.peg.1995

4. Malonyl CoA acyl carrier protein S malonyltransferase, EC 2.3.1.39, 2.3.1.85, 2.3.1.86
   H+ + Malonyl-CoA + ACP ⇌ CoA + Malonyl-acyl-carrierprotein-  (cytosol_0)
   Genes: fig.6666666.1085916.peg.1995

5. butyryl acyl carrier protein malonyl acyl carrier protein C acyltransferase decarboxylating, EC 2.3.1.179, 2.3.1.180, 2.3.1.41
   Butyryl-ACP + Malonyl-acyl-carrierprotein- → CO2 + 3-Oxohexanoyl-[acp] + ACP  (cytosol_0)
   Genes: (fig.6666666.1085916.peg.3674 and fig.6666666.1085916.peg.1217) or fig.6666666.1085916.peg.2833

6. fatty-acyl-ACP hydrolase, EC 3.1.2.-, 3.1.2.14
   H2O + Octanoyl-ACP ⇌ H+ + octanoate + ACP  (cytosol_0)
   Genes: fig.6666666.1085916.peg.529

7. acetyl-CoA:[acyl-carrier-protein] S-acetyltransferase, EC 2.3.1.179, 2.3.1.180, 2.3.1.38
   Acetyl-CoA + ACP ⇌ CoA + Acetyl-ACP  (cytosol_0)
   Genes: fig.6666666.1085916.peg.3674 and fig.6666666.1085916.peg.1217

8. Acyl acyl carrier protein malonyl acyl carrier protein C acyltransferase decarboxylating, EC 2.3.1.179, 2.3.1.180, 2.3.1.41
   Malonyl-acyl-carrierprotein- + Acetyl-ACP → CO2 + Acetoacetyl-ACP + ACP  (cytosol_0)
   Genes: (fig.6666666.1085916.peg.3674 and fig.6666666.1085916.peg.1217) or fig.6666666.1085916.peg.2833

9. fatty-acyl-ACP hydrolase, EC 3.1.2.-, 3.1.2.14
   H2O + Decanoyl-ACP ⇌ H+ + Decanoate + ACP  (cytosol_0)
   Genes: fig.6666666.1085916.peg.529

10. hexanoyl acyl carrier protein malonyl acyl carrier protein C acyltransferase decarboxylating, EC 2.3.1.179, 2.3.1.180, 2.3.1.41
   H+ + Hexanoyl-ACP + Malonyl-acyl-carrierprotein- → CO2 + 3-oxooctanoyl-acp + ACP  (cytosol_0)
   Genes: (fig.6666666.1085916.peg.3674 and fig.6666666.1085916.peg.1217) or fig.6666666.1085916.peg.2833

11. Decanoyl acyl carrier protein malonyl acyl carrier protein C acyltransferase decarboxylating, EC 2.3.1.179, 2.3.1.180, 2.3.1.41
   Decanoyl-ACP + Malonyl-acyl-carrierprotein- → CO2 + 3-oxododecanoyl-acp + ACP  (cytosol_0)
   Genes: (fig.6666666.1085916.peg.1217 and fig.6666666.1085916.peg.3674) or fig.6666666.1085916.peg.2833

12. Tetradecanoyl acyl carrier protein malonyl acyl carrier protein C acyltransferase decarboxylating, EC 2.3.1.179, 2.3.1.180, 2.3.1.41
   Myristoyl-ACP + Malonyl-acyl-carrierprotein- → CO2 + 3-oxohexadecanoyl-acp + ACP  (cytosol_0)
   Genes: (fig.6666666.1085916.peg.3674 and fig.6666666.1085916.peg.1217) or fig.6666666.1085916.peg.2833

13. Octanoyl acyl carrier protein malonyl acyl carrier protein C acyltransferase decarboxylating, EC 2.3.1.179, 2.3.1.180, 2.3.1.41
   Octanoyl-ACP + Malonyl-acyl-carrierprotein- → CO2 + 3-oxodecanoyl-acp + ACP  (cytosol_0)
   Genes: (fig.6666666.1085916.peg.1217 and fig.6666666.1085916.peg.3674) or fig.6666666.1085916.peg.2833

14. Decanoyl acyl carrier protein malonyl CoA C acyltransferasedecarboxylating oxoacyl and enoyl reducing, EC 1.3.1.9, 2.3.1.86
   NADH + 2 H+ + (2E)-Decenoyl-[acp] → NAD + Decanoyl-ACP  (cytosol_0)
   Genes: fig.6666666.1085916.peg.3449

15. Butyryl acyl carrier protein malonyl CoA C acyltransferasedecarboxylating oxoacyl and enoyl reducing, EC 1.3.1.9, 2.3.1.86
   NADH + 2 H+ + But-2-enoyl-[acyl-carrier protein] → NAD + Butyryl-ACP  (cytosol_0)
   Genes: fig.6666666.1085916.peg.3449

16. rxn07579, EC 1.3.1.-, 1.3.1.9
   NADH + H+ + (2E)-Octadecenoyl-[acp] ⇌ NAD + Stearoyl-[acyl-carrier protein]  (cytosol_0)
   Genes: fig.6666666.1085916.peg.3449

17. Octanoyl acyl carrier protein malonyl CoA C acyltransferasedecarboxylating oxoacyl and enoyl reducing, EC 1.3.1.9, 2.3.1.86
   NADH + H+ + (2E)-Octenoyl-[acp] → NAD + Octanoyl-ACP  (cytosol_0)
   Genes: fig.6666666.1085916.peg.3449

18. Palmitate:CoA ligase (AMP-forming), EC 6.2.1.3
   ATP + CoA + Palmitate → PPi + AMP + H+ + Palmitoyl-CoA  (cytosol_0)
   Genes: fig.6666666.1085916.peg.2952 or fig.6666666.1085916.peg.974 or fig.6666666.1085916.peg.1529 or fig.6666666.1085916.peg.476

19. Hexadecanoyl acyl carrier protein malonyl CoA C acyltransferasedecarboxylating oxoacyl and enoyl reducing, EC 1.3.1.9, 2.3.1.86
   NADH + H+ + (2E)-Hexadecenoyl-[acp] → NAD + hexadecanoyl-acp  (cytosol_0)
   Genes: fig.6666666.1085916.peg.3449

20. Tetradecanoyl acyl carrier protein malonyl CoA C acyltransferasedecarboxylating oxoacyl and enoyl reducing, EC 1.3.1.9, 2.3.1.86
   NAD + Myristoyl-ACP ⇌ NADH + 2 H+ + (2E)-Tetradecenoyl-[acp]  (cytosol_0)
   Genes: fig.6666666.1085916.peg.3449

21. (3R)-3-Hydroxypalmitoyl-[acyl-carrier-protein] hydro-lyase, EC 2.3.1.85, 2.3.1.86, 4.2.1.59
   H2O + (2E)-Tetradecenoyl-[acp] → HMA  (cytosol_0)
   Genes: unknown gene

22. Hexanoyl acyl carrier protein malonyl CoA C acyltransferasedecarboxylating oxoacyl and enoyl reducing, EC 1.3.1.9, 2.3.1.86
   NADH + H+ + (2E)-Hexenoyl-[acp] → NAD + Hexanoyl-ACP  (cytosol_0)
   Genes: fig.6666666.1085916.peg.3449

Genes: fig.6666666.1085916.peg.3674, fig.6666666.1085916.peg.1217, fig.6666666.1085916.peg.2833, fig.6666666.1085916.peg.3449, fig.6666666.1085916.peg.1995, fig.6666666.1085916.peg.529, fig.6666666.1085916.peg.2952, fig.6666666.1085916.peg.974, fig.6666666.1085916.peg.1529, fig.6666666.1085916.peg.476

Subsystem: Fatty acid biosynthesis